457402.0 (lanl/friendlyNets): Thiamine metabolism
Organism: Eubacterium sp. 3_1_31
8 reactions and 6 genes.
The model file names no subsystems; reactions are grouped by the subsystem or pathway that their identifiers have in BiGG, VMH, KEGG or MetaCyc, so a group may be only a fragment of its pathway.

1. ATP:4-amino-5-hydroxymethyl-2-methylpyrimidine 5-phosphotransferase (rxn02484_c0), EC 2.7.1.49
   Toxopyrimidine + ATP → 4-Amino-5-phosphomethyl-2-methylpyrimidine + ADP + H+  (cytosol)
   Genes: WP_117454871.1

2. ATP:4-amino-2-methyl-5-phosphomethylpyrimidine phosphotransferase (rxn03108_c0), EC 2.7.4.7
   ATP + H+ + 4-Amino-5-phosphomethyl-2-methylpyrimidine → ADP + 4-Amino-2-methyl-5-diphosphomethylpyrimidine  (cytosol)
   Genes: WP_117454871.1

3. 2-methyl-4-amino-5-hydroxymethylpyrimidine-diphosphate:4-methyl-5-(2-phosphoethyl)-thiazole 2-methyl-4-aminopyridine-5-methenyltransferase (rxn02305_c0), EC 2.5.1.3
   4-Methyl-5--2-phosphoethyl-thiazole + 4-Amino-2-methyl-5-diphosphomethylpyrimidine → Thiamine phosphate + PPi  (cytosol)
   Genes: WP_117451507.1

4. thiamine-phosphate diphosphorylase (rxn23042_c0), EC 2.5.1.3
   2-(2-Carboxy-4-methylthiazol-5-yl)ethyl phosphate + 2 H+ + 4-Amino-2-methyl-5-diphosphomethylpyrimidine → CO2 + PPi + Thiamine phosphate  (cytosol)
   Genes: WP_117451507.1

5. thiC (gene name) (rxn20643_c0), EC 4.1.99.17
   S-Adenosyl-L-methionine + AIR ⇌ CO + 5'-Deoxyadenosine + Formate + L-Methionine + H+ + 4-Amino-5-phosphomethyl-2-methylpyrimidine  (cytosol)
   Genes: WP_117454479.1

6. ATP:thiamine diphosphotransferase (rxn00440_c0), EC 2.7.6.2
   Thiamin + ATP → TPP + AMP + H+  (cytosol)
   Genes: WP_117455317.1

7. 1-Deoxy-D-xylulose-5-phosphate pyruvate-lyase (carboxylating) (rxn03909_c0), EC 2.2.1.7
   Pyruvate + H+ + Glyceraldehyde3-phosphate → CO2 + 1-deoxy-D-xylulose5-phosphate  (cytosol)
   Genes: WP_117453649.1

8. ATP:4-methyl-5-(2-hydroxyethyl)-thiazole 2-phosphotransferase (rxn03075_c0), EC 2.7.1.50
   4-Methyl-5--2-hydroxyethyl-thiazole + ATP → ADP + H+ + 4-Methyl-5--2-phosphoethyl-thiazole  (cytosol)
   Genes: WP_233509516.1